1290427.3 (emmamglass/PATHGENN): Limonene and pinene degradation
Organism: Rickettsia prowazekii str. NMRC Madrid E
3 reactions and 2 genes.
The model file names no subsystems; reactions are grouped by the subsystem or pathway that their identifiers have in BiGG, VMH, KEGG or MetaCyc, so a group may be only a fragment of its pathway.
Identifiers like rpn:H374_5070 are KEGG genes, often of other species, which seem to stand in for this genome's matching genes.

1. trans-2-Methyl-5-isopropylhexa-2,5-dienoyl-CoA hydro-lyase, EC 4.2.1.17
   trans-2-Methyl-5-isopropylhexa-2,5-dienoyl-CoA + H2O <=> 3-Hydroxy-2,6-dimethyl-5-methylene-heptanoyl-CoA  (cytosol)
   Genes: rpn:H374_5070

2. cis-2-Methyl-5-isopropylhexa-2,5-dienoyl-CoA hydro-lyase, EC 4.2.1.17
   cis-2-Methyl-5-isopropylhexa-2,5-dienoyl-CoA + H2O <=> 3-Hydroxy-2,6-dimethyl-5-methylene-heptanoyl-CoA  (cytosol)
   Genes: rpn:H374_5070

3. Perillyl-alcohol:NAD+ oxidoreductase, EC 1.1.1.144
   Perillyl alcohol + NAD <=> Perillaldehyde + NADH + H+  (cytosol)
   Genes: ag:AAC25032

Genes: rpn:H374_5070, ag:AAC25032